One subsystem of EMBL GEMs Coxiella like endosymbiont CRt, a genome-scale metabolic model of Coxiella like endosymbiont CRt: 33 reactions and 16 genes.
The model file names no subsystems; reactions are grouped by the subsystem or pathway that their identifiers have in BiGG, VMH, KEGG or MetaCyc, so a group may be only a fragment of its pathway.

1. 3-deoxy -D-manno-octulosonic -acid 8-phosphate synthase, EC 2.5.1.55
   D-Arabinose 5-phosphate + H2O + Phosphoenolpyruvate => 3-Deoxy-D-manno-octulosonate 8-phosphate + Phosphate  (cytosol)
   Genes: WP_048874883.1

2. 3-deoxy-manno-octulosonate-8-phosphatase, EC 3.1.3.45
   H2O + 3-Deoxy-D-manno-octulosonate 8-phosphate => 3-Deoxy-D-manno-2-octulosonate + Phosphate  (cytosol)
   Genes: WP_048875090.1

3. 3-deoxy-manno-octulosonate cytidylyltransferase, EC 2.7.7.38
   CTP + 3-Deoxy-D-manno-2-octulosonate => CMP-3-deoxy-D-manno-octulosonate + Diphosphate  (cytosol)
   Genes: WP_048875132.1

4. 3-deoxy-D-manno-octulosonic acid transferase, EC 2.4.99.12
   CMP-3-deoxy-D-manno-octulosonate + 2,3,2'3'-Tetrakis(beta-hydroxymyristoyl)-D-glucosaminyl-1,6-beta-D-glucosamine 1,4'-bisphosphate => CMP + H+ + KDO-lipid IV(A)  (cytosol)
   Genes: WP_048875664.1

5. 3-deoxy-D-manno-octulosonic acid transferase, EC 2.4.99.13
   CMP-3-deoxy-D-manno-octulosonate + KDO-lipid IV(A) => CMP + H+ + KDO(2)-lipid IV(A)  (cytosol)
   Genes: WP_048875664.1

6. Endotoxin Synthesis (lauroyl transferase), EC 2.3.1.241
   Dodecanoyl-ACP (n-C12:0ACP) + KDO(2)-lipid IV(A) => Acyl carrier protein + KDO(2)-lipid IV(A) with laurate  (cytosol)

7. UDP-N-acetylglucosamine acyltransferase, EC 2.3.1.129
   (R)-3-Hydroxytetradecanoyl-[acyl-carrier protein] + UDP-N-acetyl-D-glucosamine <=> Acyl carrier protein + UDP-3-O-(3-hydroxytetradecanoyl)-N-acetylglucosamine  (cytosol)
   Genes: WP_048875028.1 or (WP_048875028.1 and WP_048875142.1)

8. UDP-3-O-acetylglucosamine deacetylase, EC 3.5.1.108
   H2O + UDP-3-O-(3-hydroxytetradecanoyl)-N-acetylglucosamine => Acetate + UDP-3-O-(3-hydroxytetradecanoyl)-D-glucosamine  (cytosol)
   Genes: WP_048875827.1

9. UDP-3-O-(3-hydroxymyristoyl)glucosamine acyltransferase, EC 2.3.1.191
   (R)-3-Hydroxytetradecanoyl-[acyl-carrier protein] + UDP-3-O-(3-hydroxytetradecanoyl)-D-glucosamine => Acyl carrier protein + H+ + UDP-2,3-bis(3-hydroxytetradecanoyl)glucosamine  (cytosol)
   Genes: WP_082160497.1

10. Lipid A disaccaride synthase, EC 2.4.1.182
   2,3-Bis(3-hydroxytetradecanoyl)-beta-D-glucosaminyl 1-phosphate + UDP-2,3-bis(3-hydroxytetradecanoyl)glucosamine => H+ + Lipid A Disaccharide + UDP  (cytosol)
   Genes: WP_048875029.1

11. Tetraacyldisaccharide 4'kinase, EC 2.7.1.130
   ATP + Lipid A Disaccharide => ADP + H+ + 2,3,2'3'-Tetrakis(beta-hydroxymyristoyl)-D-glucosaminyl-1,6-beta-D-glucosamine 1,4'-bisphosphate  (cytosol)
   Genes: WP_048875363.1

12. UDP-sugar hydrolase, EC 3.6.1.54
   H2O + UDP-2,3-bis(3-hydroxytetradecanoyl)glucosamine => 2 H+ + 2,3-Bis(3-hydroxytetradecanoyl)-beta-D-glucosaminyl 1-phosphate + UMP  (cytosol)
   Genes: WP_048874959.1

13. Endotoxin Synthesis (myristoyl transferase), EC 2.3.1.243
   KDO(2)-lipid IV(A) with laurate + Myristoyl-ACP (n-C14:0ACP) => Acyl carrier protein + KDO(2)-lipid (A)  (cytosol)

14. Heptosyltransferase I (LPS core synthesis), EC 2.4
   ADP-L-glycero-D-manno-heptose + KDO(2)-lipid (A) => ADP + H+ + Heptosyl-kdo2-lipidA  (cytosol)

15. Heptosyltransferase II (LPS core synthesis), EC 2
   ADP-L-glycero-D-manno-heptose + Heptosyl-kdo2-lipidA => ADP + H+ + Heptosyl-heptosyl-kdo2-lipidA  (cytosol)
   Genes: WP_048874887.1 or WP_048875691.1

16. Glucosyltransferase (LPS core synthesis) (glucosyl-(1->4Hep1)-heptosyl-(1->3)-heptosyl-(1->5)-kdo2-lipidA)
   Heptosyl-heptosyl-kdo2-lipidA + UDPglucose => H+ + UDP + Glucosyl-heptosyl-heptosyl-kdo2-lipidA  (cytosol)

17. Heptosyltransferase (LPS core synthesis) (heptosyl-(1->3Hep2)-glucosyl-(1->4Hep1)-heptosyl-(1->3)-heptosyl-(1->5)-kdo2-lipidA)
   ADP-L-glycero-D-manno-heptose + Glucosyl-heptosyl-heptosyl-kdo2-lipidA => ADP + H+ + Heptosyl-glucosyl-heptosyl-heptosyl-kdo2-lipidA  (cytosol)

18. Geobacter metallireucens modelified lipid A transport via ABC system (periplasm)
   ATP [cytosol] + H2O [cytosol] + Heptosyl-glucosyl-heptosyl-heptosyl-kdo2-lipidA [cytosol] => ADP [cytosol] + H+ [cytosol] + Phosphate [cytosol] + Heptosyl-glucosyl-heptosyl-heptosyl-kdo2-lipidA [periplasm]

19. 4-amino-4-deoxy-L-arabinotransferase (LPS lipid A modification, periplasmic face of membrane))
   Undecaprenyl phosphate-4-amino-4-deoxy-L-arabinose + Heptosyl-glucosyl-heptosyl-heptosyl-kdo2-lipidA => Undecaprenyl phosphate + 4-Amino-4-deoxy-L-arabinose modified core oligosaccharide lipid A (G. metallireducens, variant 1)  (periplasm)

20. G. metallireducens core lipid A transport via ABC system (periplasm to extracellular)
   ATP [cytosol] + H2O [cytosol] + 4-Amino-4-deoxy-L-arabinose modified core oligosaccharide lipid A (G. metallireducens, variant 1) [periplasm] => ADP [cytosol] + H+ [cytosol] + Phosphate [cytosol] + 4-Amino-4-deoxy-L-arabinose modified core oligosaccharide lipid A (G. metallireducens, variant 1) [extracellular space]

21. Undecaprenyl phosphate transport (cytoplasm to periplasm)
   Undecaprenyl phosphate [periplasm] => Undecaprenyl phosphate [cytosol]

22. Galactosyltransferase LPS O antigen biosynthesis
   Undecaprenyl phosphate + UDPgalactose => UMP + Undecaprenyl-diphosphate-galactose  (cytosol)

23. Rhamnosyl transferase LPS O antigen biosynthesis
   DTDP-L-rhamnose + Undecaprenyl-diphosphate-galactose => DTDP + H+ + Undecaprenyl-diphosphate-galactose-rhamnose  (cytosol)

24. Mannosyl transferase LPS O antigen biosynthesis
   GDP-D-mannose + Undecaprenyl-diphosphate-galactose-rhamnose => GDP + H+ + Undecaprenyl-diphosphate-galactose-rhamnose-mannose  (cytosol)

25. Abequosyl transferase LPS O antigen biosynthesis
   Undecaprenyl-diphosphate-galactose-rhamnose-mannose + CDP-abequose => CDP + H+ + Undecaprenyl diphosphate galactose-rhamnose-mannose-abequose  (cytosol)

26. Sedoheptulose 7-phosphate isomerase, EC 5.3.1.28
   Sedoheptulose 7-phosphate => D-Glycero-D-manno-heptose 7-phosphate  (cytosol)
   Genes: WP_048874847.1

27. D-glycero-D-manno-heptose 7-phosphate kinase
   ATP + D-Glycero-D-manno-heptose 7-phosphate => ADP + D-Glycero-D-manno-heptose 1,7-bisphosphate + H+  (cytosol)
   Genes: WP_048874894.1

28. D-glycero-D-manno-heptose 1,7-bisphosphate phosphatase
   D-Glycero-D-manno-heptose 1,7-bisphosphate + H2O => D-Glycero-D-manno-heptose 1-phosphate + Phosphate  (cytosol)

29. D-glycero-D-manno-hepose 1-phosphate adenyltransferase, EC 2.7.7.70
   ATP + D-Glycero-D-manno-heptose 1-phosphate + H+ => ADP-D-glycero-D-manno-heptose + Diphosphate  (cytosol)
   Genes: WP_048874894.1

30. ADP-D-glycero-D-manno-heptose epimerase, EC 5.1.3.20
   ADP-D-glycero-D-manno-heptose => ADP-L-glycero-D-manno-heptose  (cytosol)
   Genes: WP_048874895.1

31. UDP-glucuronate C-4'' decarboxylase, EC 1.1.1.305
   NAD+ + UDP-D-glucuronate => CO2 + NADH + UDP-4-keto-pyranose  (cytosol)

32. UDP-4''-ketopentose:UDP-4-amino-4-deoxy-L-arabinose aminotransferase, EC 2.6.1.87
   L-Glutamate + UDP-4-keto-pyranose <=> 2-Oxoglutarate + Uridine 5''-diphospho-{beta}-4-deoxy-4-amino-L-arabinose  (cytosol)

33. Transport (cytoplasm to periplasm)
   Undecaprenyl phosphate-4-amino-4-deoxy-L-arabinose [cytosol] => Undecaprenyl phosphate-4-amino-4-deoxy-L-arabinose [periplasm]

Genes: WP_048874895.1, WP_048874894.1, WP_048874887.1, WP_048875691.1, WP_048875132.1, WP_048875090.1, WP_048874883.1, WP_048875029.1, WP_048875664.1, WP_048874847.1, WP_048875363.1, WP_082160497.1, WP_048875028.1, WP_048875142.1, WP_048875827.1, WP_048874959.1

Subsystem: Lipopolysaccharide Biosynthesis / Recycling